Lysine biosynthesis in Bacteroides sp. N54.MGS-20
Subsystem of 1637511.0 (lanl/friendlyNets), a genome-scale metabolic model of Bacteroides sp. N54.MGS-20. It holds 14 reactions and 9 genes.
The model file names no subsystems; reactions are grouped by the subsystem or pathway that their identifiers have in BiGG, VMH, KEGG or MetaCyc, so a group may be only a fragment of its pathway.

- Pyruvate + L-Aspartate4-semialdehyde ⇌ (2S,4S)-4-Hydroxy-2,3,4,5-tetrahydrodipicolinate + H2O + H+ in the cytosol. L-aspartate-4-semialdehyde hydro-lyase [adding pyruvate and cyclizing; (2S,4S)-4-hydroxy-2,3,4,5-tetrahydrodipicolinate-forming] (EC 4.3.3.7), encoded by WP_005806263.1.
- H2O + NADP + tetrahydrodipicolinate ⇌ NADPH + H+ + (2S,4S)-4-Hydroxy-2,3,4,5-tetrahydrodipicolinate in the cytosol. 2,3,4,5-tetrahydrodipicolinate:NADP+ 4-oxidoreductase, encoded by WP_005812312.1.
- H2O + NAD + tetrahydrodipicolinate ⇌ NADH + H+ + (2S,4S)-4-Hydroxy-2,3,4,5-tetrahydrodipicolinate in the cytosol. 2,3,4,5-tetrahydrodipicolinate:NAD+ 4-oxidoreductase (EC 1.17.1.8), encoded by WP_005812312.1.
- LL-2,6-Diaminopimelate ⇌ meso-2,6-Diaminopimelate in the cytosol. LL-2,6-Diaminoheptanedioate 2-epimerase (EC 5.1.1.7), encoded by WP_122143176.1.
- UDP-N-acetylmuramoyl-L-alanyl-D-glutamate + ATP + meso-2,6-Diaminopimelate → ADP + Phosphate + H+ + UDP-N-acetylmuramoyl-L-alanyl-D-gamma-glutamyl-meso-2-6-diaminopimelate in the cytosol. UDP-N-acetylmuramoyl-L-alanyl-D-glutamate:(L)-meso-2,6-diaminoheptanedioate gamma-ligase (ADP-forming) (EC 6.3.2.13), encoded by WP_122142605.1.
- ATP + Ala-Ala + UDP-N-acetylmuramoyl-L-alanyl-D-gamma-glutamyl-meso-2-6-diaminopimelate → ADP + Phosphate + H+ + UDP-N-acetylmuramoyl-L-alanyl-D-glutamyl-6-carboxy-L-lysyl-D-alanyl- D-alanine in the cytosol. UDP-N-acetylmuramoyl-L-alanyl-D-glutamyl-meso-2,6-diaminoheptanedioate:D-alanyl-D-alanine ligase(ADP-forming) (EC 6.3.2.10, 6.3.2.15), encoded by WP_005811881.1 or WP_181996241.1.
- H2O + NADP + meso-2,6-Diaminopimelate ⇌ L-2-Amino-6-oxopimelate + NADPH + NH3 + H+ in the cytosol. meso-2,6-diaminoheptanedioate:NADP+ oxidoreductase (deaminating) (EC 1.4.1.16), encoded by WP_005821599.1.
- L-2-Amino-6-oxopimelate → H2O + H+ + tetrahydrodipicolinate in the cytosol. rxn03012 (EC 3.5.99.-), no gene assigned.
- NADP + tetrahydrodipicolinate ⇌ NADPH + H+ + Dihydrodipicolinate in the cytosol. 2,3,4,5-Tetrahydrodipicolinate:NADP+ oxidoreductase (EC 1.3.1.26), encoded by WP_005812312.1.
- H2O + Acetyl-CoA + tetrahydrodipicolinate → CoA + L-2-Acetamido-6-oxopimelate in the cytosol. Acetyl-CoA:L-2,3,4,5-tetrahydrodipicolinate N2-acetyltransferase (EC 2.3.1.89), no gene assigned.
- L-2-Acetamido-6-oxopimelate + L-Glutamate → N-acetyl-LL-2,6-diaminopimelate + 2-Oxoglutarate in the cytosol. Acetyl-L,L-diaminopimelate aminotransferase (EC 2.6.1.-), no gene assigned.
- 2-Oxoglutarate + LL-2,6-Diaminopimelate → tetrahydrodipicolinate + H2O + L-Glutamate + H+ in the cytosol. LL-2,6-diaminoheptanedioate:2-oxoglutarate aminotransferase (EC 2.6.1.83), encoded by WP_005778316.1.
- H2O + N-acetyl-LL-2,6-diaminopimelate → Acetate + LL-2,6-Diaminopimelate in the cytosol. N6-Acetyl-LL-2,6-diaminoheptanedioate amidohydrolase (EC 3.5.1.47), no gene assigned.
- H+ + meso-2,6-Diaminopimelate → CO2 + L-Lysine in the cytosol. meso-2,6-diaminoheptanedioate carboxy-lyase (L-lysine-forming) (EC 4.1.1.20), encoded by WP_122141749.1.

Genes: WP_122143176.1, WP_122142605.1, WP_005821599.1, WP_122141749.1, WP_005778316.1, WP_005811881.1, WP_181996241.1, WP_005812312.1, WP_005806263.1